succinate to chytochrome c oxidase via cytochrome c6 in an organism or community that the file does not name
Subsystem of B_wexlerae (DriesClose/Validation-PaRMMoSaHN), a genome-scale metabolic model of an organism or community that the file does not name. It holds 6 reactions and 3 genes.

1. fumarate reductase, EC 1.3.5.1
   Fumarate + Menaquinol 8 => Succinate + Menaquinone 8  (cytosol)
   Genes: (KMAKEL_05360 or KMAKEL_16890) and KMAKEL_10790

2. fumarate reductase complex (i.e. FRD, involved in anaerobic respiration, repressed in aerobic respiration), EC 1.3.5.1
   Succinate + Ubiquinone-8 => Fumarate + Ubiquinol-8  (cytosol)
   Genes: KMAKEL_05360 or KMAKEL_16890

3. fumarate reductase, EC 1.3.5.1
   Fumarate + 2-Demethylmenaquinol 8 => Succinate + 2-Demethylmenaquinone 8  (cytosol)
   Genes: (KMAKEL_05360 or KMAKEL_16890) and KMAKEL_10790

4. Succinic dehydrogenase, EC 1.3.5.1
   Succinate + Ubiquinone-6 => Fumarate + Ubiquinol-6  (cytosol)
   Genes: KMAKEL_05360 or KMAKEL_16890

5. succinate dehydrogenase (menaquinol 7:0 proton), EC 1.3.5.1
   Fumarate [cytosol] + mql7 [extracellular space] <=> Succinate [cytosol] + Menaquinone 7 [extracellular space]
   Genes: (KMAKEL_05360 or KMAKEL_16890) and KMAKEL_10790

6. succinate dehydrogenase (methylmenaquinol 7: 0proton), EC 1.3.5.1
   Fumarate [cytosol] + methymenaquinol 7 [extracellular space] => Succinate [cytosol] + methylmenaquinone 7 [extracellular space]
   Genes: (KMAKEL_05360 or KMAKEL_16890) and KMAKEL_10790

Genes: KMAKEL_05360, KMAKEL_16890, KMAKEL_10790